359786.13 (emmamglass/PATHGENN): Sulfur metabolism
Organism: Staphylococcus aureus subsp. aureus JH9
5 reactions and 9 genes.
The model file names no subsystems; reactions are grouped by the subsystem or pathway that their identifiers have in BiGG, VMH, KEGG or MetaCyc, so a group may be only a fragment of its pathway.
Gene identifiers with a prefix, such as sah:SaurJH1_0747, appear to be sequence matches in KEGG and can belong to other species.

1. thiosulfate:6-decylubiquinone oxidoreductase (rxn04961_c), EC 1.8.5.2
   Decylubiquinone + 2 H2S2O3 <=> Decylubiquinol + Tetrathionate  (cytosol)
   Genes: sah:SaurJH1_0747 or clg:Calag_1231

2. L-Homocysteine Hydrogen-Sulfide-Lyase (Deaminating; 2-Oxobutanoate-Forming) (rxn00949_c), EC 4.4.1.2
   H2O + Homocysteine => 2-Oxobutyrate + NH3 + H+ + H2S  (cytosol)
   Genes: sau:SA0419

3. hydrogen-sulfide:flavocytochrome c oxidoreductase (rxn16341_c), EC 1.8.2.3
   2 Cytochrome c3+ + H2S <=> S + H+ + 2 Cytochrome c2+  (cytosol)
   Genes: hag:BB497_07105

4. alkanesulfonate, reduced-FMN:oxygen oxidoreductase (rxn07204_c), EC 1.14.14.5
   Alkanesulfonate + FMNH2 + O2 <=> H2O + FMN + Sulfite + RCHO  (cytosol)
   Genes: pam:PANA_1376 or ava:Ava_2443 or sau:SA0328

5. 3'-Phospho-5'-Adenylyl Sulfate 3'-Phosphohydrolase (rxn33222_c), EC 3.1.3.7
   H2O + 3-phosphoadenylylsulfate => Phosphate + APS  (cytosol)
   Genes: aae:aq_1630 or sau:SA1526